One subsystem of SRR9220650.asm1 (Gibbons-Lab/2021_microbiome_course_data), a genome-scale metabolic model of an organism or community that the file does not name: 38 reactions and 45 genes.
The model file names no subsystems; reactions are grouped by the subsystem or pathway that their identifiers have in BiGG, VMH, KEGG or MetaCyc, so a group may be only a fragment of its pathway.

reaction | equation | compartment | EC | gene rule | PMID
D-alanine-D-alanine dipeptidase | D-Alanyl-D-alanine + H2O -> 2 D-Alanine | cytosol | 3.4.13.22 | k141_105_121 | -
Murein D,D-endopeptidase (murein3px4p) (periplasm) | H2O + Two disacharide linked murein units, tripeptide crosslinked tetrapeptide (A2pm->D-ala) (middle of chain) -> Two linked disacharide tetrapeptide and tripeptide murein units (uncrosslinked, middle of chain) | periplasm | - | k141_105_127 or k141_141_58 or k141_141_98 or k141_142_115 or k141_142_351 or k141_28_88 or k141_79_93 | -
Murein lytic transglycosylase (murein4p3p) (periplasm) | Two linked disacharide tetrapeptide and tripeptide murein units (uncrosslinked, middle of chain) -> N-Acetyl-D-glucosamine(anhydrous)N-Acetylmuramyl-tripeptide + N-Acetyl-D-glucosamine(anhydrous)N-Acetylmuramyl-tetrapeptide | periplasm | - | k141_105_291 or k141_113_163 or k141_113_276 or k141_113_6 or k141_146_72 or k141_77_259 or k141_77_391 or k141_79_286 | -
N-Acetyl-D-glucosamine(anhydrous)N-Acetylmuramyl-tripeptide amidase (periplasm) | N-Acetyl-D-glucosamine(anhydrous)N-Acetylmuramyl-tripeptide + H2O -> L-alanine-D-glutamate-meso-2,6-diaminoheptanedioate + N-Acetyl-D-glucosamine(anhydrous)N-Acetylmuramic acid | periplasm | - | k141_113_133 or k141_137_85 or k141_48_329 or k141_79_184 | -
Tripeptide (LalaDgluMdap) transport via ABC system (periplasm) | L-alanine-D-glutamate-meso-2,6-diaminoheptanedioate [periplasm] + ATP [cytosol] + H2O [cytosol] -> L-alanine-D-glutamate-meso-2,6-diaminoheptanedioate [cytosol] + ADP [cytosol] + H+ [cytosol] + Phosphate [cytosol] | several | - | k141_141_53 or k141_141_54 or k141_141_55 or k141_141_56 or (k141_141_53 and k141_141_54 and k141_141_55 and k141_141_56) or (k141_77_483 and k141_77_484 and k141_77_485 and k141_77_486 and k141_77_487) or (k141_77_484 and k141_77_485 and k141_77_486 and k141_77_487 and k141_77_642) | -
L-alanyl-gamma-D-glutamyl-meso-diaminopimelate hydrolase | L-alanine-D-glutamate-meso-2,6-diaminoheptanedioate + H2O -> Meso-2,6-Diaminoheptanedioate + L-alanine-D-glutamate | cytosol | - | k141_77_638 | -
L-alanyl-gamma-glutamate epimerase | L-alanine-D-glutamate <-> L-alanine-L-glutamate | cytosol | 5.1.1.20 | k141_77_637 | -
L-alanyl-gamma-L-glutamate peptidase | L-alanine-L-glutamate + H2O -> L-Alanine + L-Glutamate | cytosol | 3.4.13.18 | k141_105_228 or k141_111_9 or k141_77_62 | -
UDP-N-acetylmuramate:L-alanyl-gamma-D-glutamyl-meso-diaminopimelate ligase | L-alanine-D-glutamate-meso-2,6-diaminoheptanedioate + ATP + UDP-N-acetylmuramate -> ADP + H+ + Phosphate + UDP-N-acetylmuramoyl-L-alanyl-D-gamma-glutamyl-meso-2,6-diaminopimelate | cytosol | - | k141_137_19 | -
GlcNAc-anhMurNAc transport in via proton symport (periplasm) | N-Acetyl-D-glucosamine(anhydrous)N-Acetylmuramic acid [periplasm] + H+ [periplasm] -> N-Acetyl-D-glucosamine(anhydrous)N-Acetylmuramic acid [cytosol] + H+ [cytosol] | several | - | k141_105_70 | -
N-Acetyl-D-glucosamine(anhydrous)N-Acetylmuramyl beta -1,4-N-acetylglucosaminidase | N-Acetyl-D-glucosamine(anhydrous)N-Acetylmuramic acid + H2O -> N-Acetyl-D-glucosamine + 1,6-anhydrous-N-Acetylmuramate | cytosol | - | k141_105_100 or k141_77_269 | -
N-acetylglucosamine kinase | N-Acetyl-D-glucosamine + ATP -> N-Acetyl-D-glucosamine 6-phosphate + ADP + H+ | cytosol | 2.7.1.59 | k141_77_281 | -
1,6-anhydrous-N-Acetylmuramate kinase | 1,6-anhydrous-N-Acetylmuramate + ATP + H2O -> N-acetylmuramate 6-phosphate + ADP + H+ | cytosol | - | k141_142_101 | -
GlcNAc-anhMurNAc tripeptide transport in via proton symport (periplasm) | N-Acetyl-D-glucosamine(anhydrous)N-Acetylmuramyl-tripeptide [periplasm] + H+ [periplasm] -> N-Acetyl-D-glucosamine(anhydrous)N-Acetylmuramyl-tripeptide [cytosol] + H+ [cytosol] | several | - | k141_105_70 | -
N-Acetyl-D-glucosamine(anhydrous)N-Acetylmuramyl-tripeptide amidase | N-Acetyl-D-glucosamine(anhydrous)N-Acetylmuramyl-tripeptide + H2O -> L-alanine-D-glutamate-meso-2,6-diaminoheptanedioate + N-Acetyl-D-glucosamine(anhydrous)N-Acetylmuramic acid | cytosol | - | k141_113_133 or k141_146_192 | -
N-Acetyl-D-glucosamine(anhydrous)N-Acetylmuramyl-tripeptide beta -1,4-N-acetylglucosaminidase | N-Acetyl-D-glucosamine(anhydrous)N-Acetylmuramyl-tripeptide + H2O -> N-Acetyl-D-glucosamine + 1,6-anhydrous-N-Acetylmuramyl-tripeptide | cytosol | - | k141_105_100 or k141_77_269 | -
Anhydrous-N-Acetylmuramyl-tripeptide amidase | 1,6-anhydrous-N-Acetylmuramyl-tripeptide + H2O -> L-alanine-D-glutamate-meso-2,6-diaminoheptanedioate + 1,6-anhydrous-N-Acetylmuramate | cytosol | - | k141_113_133 or k141_146_192 | -
N-Acetyl-D-glucosamine(anhydrous)N-Acetylmuramyl-tetrapeptide amidase (periplasm) | N-Acetyl-D-glucosamine(anhydrous)N-Acetylmuramyl-tetrapeptide + H2O -> L-alanine-D-glutamate-meso-2,6-diaminoheptanedioate-D-alanine + N-Acetyl-D-glucosamine(anhydrous)N-Acetylmuramic acid | periplasm | - | k141_113_133 or k141_137_85 or k141_48_329 or k141_79_184 | -
Tetrapeptide L,D-carboxypeptidase (periplasm) | L-alanine-D-glutamate-meso-2,6-diaminoheptanedioate-D-alanine + H2O -> L-alanine-D-glutamate-meso-2,6-diaminoheptanedioate + D-Alanine | periplasm | - | k141_141_58 | -
Tetrapeptide (LalaDgluMdapDala) transport via ABC system (periplasm) | L-alanine-D-glutamate-meso-2,6-diaminoheptanedioate-D-alanine [periplasm] + ATP [cytosol] + H2O [cytosol] -> L-alanine-D-glutamate-meso-2,6-diaminoheptanedioate-D-alanine [cytosol] + ADP [cytosol] + H+ [cytosol] + Phosphate [cytosol] | several | - | k141_141_53 or k141_141_54 or k141_141_55 or k141_141_56 or (k141_141_53 and k141_141_54 and k141_141_55 and k141_141_56) or (k141_77_484 and k141_77_485 and k141_77_486 and k141_77_487) or (k141_77_483 and k141_77_484 and k141_77_485 and k141_77_486 and k141_77_487) | -
Tetrapeptide L,D-carboxypeptidase | L-alanine-D-glutamate-meso-2,6-diaminoheptanedioate-D-alanine + H2O -> L-alanine-D-glutamate-meso-2,6-diaminoheptanedioate + D-Alanine | cytosol | - | k141_77_390 | -
UDP-N-acetylmuramate:L-alanyl-gamma-D-glutamyl-meso-diaminopimelate-D-alanine ligase | L-alanine-D-glutamate-meso-2,6-diaminoheptanedioate-D-alanine + ATP + UDP-N-acetylmuramate -> ADP + H+ + Phosphate + UDP-N-acetylmuramoyl-L-alanyl-D-gamma-glutamyl-meso-2,6-diaminopimelate-D-alanine | cytosol | - | k141_137_19 | -
UDP-N-acetylmuramoyl-L-alanyl-D-gamma-glutamyl-meso-2,6-diaminopimelate-D-alanine L,D-carboxypeptidase | H2O + UDP-N-acetylmuramoyl-L-alanyl-D-gamma-glutamyl-meso-2,6-diaminopimelate-D-alanine -> D-Alanine + UDP-N-acetylmuramoyl-L-alanyl-D-gamma-glutamyl-meso-2,6-diaminopimelate | cytosol | - | k141_77_390 | -
N-Acetyl-D-glucosamine(anhydrous)N-Acetylmuramyl-tetrapeptide L,D-carboxypeptidase (periplasmic) | N-Acetyl-D-glucosamine(anhydrous)N-Acetylmuramyl-tetrapeptide + H2O -> D-Alanine + N-Acetyl-D-glucosamine(anhydrous)N-Acetylmuramyl-tripeptide | periplasm | - | k141_141_58 | -
GlcNAc-anhMurNAc tetrapeptide transport in via proton symport (periplasm) | N-Acetyl-D-glucosamine(anhydrous)N-Acetylmuramyl-tetrapeptide [periplasm] + H+ [periplasm] -> N-Acetyl-D-glucosamine(anhydrous)N-Acetylmuramyl-tetrapeptide [cytosol] + H+ [cytosol] | several | - | k141_105_70 | -
N-Acetyl-D-glucosamine(anhydrous)N-Acetylmuramyl-tetrapeptide amidase | N-Acetyl-D-glucosamine(anhydrous)N-Acetylmuramyl-tetrapeptide + H2O -> L-alanine-D-glutamate-meso-2,6-diaminoheptanedioate-D-alanine + N-Acetyl-D-glucosamine(anhydrous)N-Acetylmuramic acid | cytosol | - | k141_113_133 or k141_146_192 | -
N-Acetyl-D-glucosamine(anhydrous)N-Acetylmuramyl-tetrapeptide L,D-carboxypeptidase | N-Acetyl-D-glucosamine(anhydrous)N-Acetylmuramyl-tetrapeptide + H2O -> D-Alanine + N-Acetyl-D-glucosamine(anhydrous)N-Acetylmuramyl-tripeptide | cytosol | - | k141_77_390 | -
N-Acetyl-D-glucosamine(anhydrous)N-Acetylmuramyl-tetrapeptide beta -1,4-N-acetylglucosaminidase | N-Acetyl-D-glucosamine(anhydrous)N-Acetylmuramyl-tetrapeptide + H2O -> N-Acetyl-D-glucosamine + 1,6-anhydrous-N-Acetylmuramyl-tetrapeptide | cytosol | - | k141_105_100 or k141_77_269 | -
Anhydrous-N-Acetylmuramyl-tetrapeptide amidase | 1,6-anhydrous-N-Acetylmuramyl-tetrapeptide + H2O -> L-alanine-D-glutamate-meso-2,6-diaminoheptanedioate-D-alanine + 1,6-anhydrous-N-Acetylmuramate | cytosol | - | k141_113_133 or k141_146_192 | -
Anhydrous-N-Acetylmuramyl-tetrapeptide L,D-carboxypeptidase | 1,6-anhydrous-N-Acetylmuramyl-tetrapeptide + H2O -> D-Alanine + 1,6-anhydrous-N-Acetylmuramyl-tripeptide | cytosol | - | k141_77_390 | -
Murein D,D-endopeptidase (murein5px4p) (periplasm) | H2O + Two disacharide linked murein units, pentapeptide crosslinked tetrapeptide (A2pm->D-ala) (middle of chain) -> Two linked disacharide pentapeptide and tetrapeptide murein units (uncrosslinked, middle of chain) | periplasm | - | k141_105_127 or k141_141_58 or k141_141_98 or k141_142_115 or k141_142_351 or k141_28_88 or k141_79_93 | -
Murein D,D-endopeptidase (murein4px4px4p) (periplasm) | H2O + Three disacharide linked murein units (tetrapeptide crosslinked tetrapeptide (A2pm->D-ala) & tetrapeptide corsslinked tetrapeptide (A2pm->D-ala)) (middle of chain) -> Three disacharide linked murein units (tetrapeptide crosslinked tetrapeptide (A2pm->D-ala), one uncrosslinked tetrapaptide) (middle of chain) | periplasm | - | k141_105_127 or k141_141_58 or k141_141_98 or k141_142_115 or k141_142_351 or k141_28_88 or k141_79_93 | -
Murein lytic transglycosylase (murein4px4p4p) (periplasm) | Three disacharide linked murein units (tetrapeptide crosslinked tetrapeptide (A2pm->D-ala), one uncrosslinked tetrapaptide) (middle of chain) -> N-Acetyl-D-glucosamine(anhydrous)N-Acetylmuramyl-tetrapeptide + Two disacharide linked murein units, tetrapeptide corsslinked tetrapeptide (A2pm->D-ala) (middle of chain) | periplasm | - | k141_105_291 or k141_113_163 or k141_113_276 or k141_113_6 or k141_146_72 or k141_77_259 or k141_77_391 or k141_79_286 | -
Murein D,D-endopeptidase (murein4px4p) (periplasm) | H2O + Two disacharide linked murein units, tetrapeptide corsslinked tetrapeptide (A2pm->D-ala) (middle of chain) -> Two linked disacharide tetrapeptide murein units (uncrosslinked, middle of chain) | periplasm | - | k141_105_127 or k141_141_58 or k141_141_98 or k141_142_115 or k141_142_351 or k141_28_88 or k141_79_93 | -
Murein lytic transglycosylase (murein4p4p) (periplasm) | Two linked disacharide tetrapeptide murein units (uncrosslinked, middle of chain) -> 2 N-Acetyl-D-glucosamine(anhydrous)N-Acetylmuramyl-tetrapeptide | periplasm | - | k141_105_291 or k141_113_163 or k141_113_276 or k141_113_6 or k141_146_72 or k141_77_259 or k141_77_391 or k141_79_286 | -
Murein L,D-endopeptidase (murein3px3p) (periplasm) | H2O + Two disacharide linked murein units, tripeptide crosslinked tripeptide (A2pm->A2pm) (middle of chain) -> Two linked disacharide tripeptide murein units (uncrosslinked, middle of chain) | periplasm | - | k141_142_266 or k141_142_351 or k141_79_224 or k141_79_93 | -
Murein lytic transglycosylase (murein3p3p) (periplasm) | Two linked disacharide tripeptide murein units (uncrosslinked, middle of chain) -> 2 N-Acetyl-D-glucosamine(anhydrous)N-Acetylmuramyl-tripeptide | periplasm | - | k141_105_291 or k141_113_163 or k141_113_276 or k141_113_6 or k141_146_72 or k141_77_259 or k141_77_391 or k141_79_286 | -
Murein L,D-endopeptidase (murein5px3p) (periplasm) | H2O + Two disacharide linked murein units, pentapeptide corsslinked tripeptide (A2pm->A2pm) (middle of chain) -> Two linked disacharide pentapeptide and tripeptide murein units (uncrosslinked, middle of chain) | periplasm | - | k141_142_266 or k141_142_351 or k141_79_224 or k141_79_93 | -

Subsystem: Murein Recycling